Unassigned in Escherichia coli str. K-12 substr. MG1655
Subsystem of modelBMS (matthiaskoenig/cyfluxviz-toolbox), a genome-scale metabolic model of Escherichia coli str. K-12 substr. MG1655. It holds 24 reactions and 32 genes.

reaction | equation | compartment | EC | gene rule | PMID
aconitate isomerase (spontaneous) | trans-Aconitate ⇌ cis-Aconitate | cytoplasm | 5.3.3.7 | none (spontaneous) | -
Trans-aconitate methyltransferase | trans-Aconitate + S-Adenosyl-L-methionine → E-3-carboxy-2-pentenedioate 6-methyl ester + S-Adenosyl-L-homocysteine | cytoplasm | 2.1.1.144 | tam [b1519] | -
apolipoprotein N-acyltransferase (phosphatidylethanolamine, periplasm) | applipoprotein + phosphatidylethanolamine (dihexadecanoyl, n-C16:0) → 2-Acyl-sn-glycero-3-phosphoethanolamine (n-C16:0) + lipoprotein | periplasm | - | (lpp [b1677]) and (lnt [b0657]) | -
apolipoprotein N-acyltransferase (phosphatidylglycerol, periplasm) | applipoprotein + Phosphatidylglycerol (dihexadecanoyl, n-C16:0) → 2-Acyl-sn-glycero-3-phosphoglycerol (n-C16:0) + lipoprotein | periplasm | - | (lpp [b1677]) and (lnt [b0657]) | -
betaine-aldehyde dehydrogenase | H2O + NAD+ + Betaine aldehyde → 2 H+ + NADH + Glycine betaine | cytoplasm | 1.2.1.8 | betB [b0312] | -
betaine-aldehyde dehydrogenase | H2O + NADP+ + Betaine aldehyde → 2 H+ + NADPH + Glycine betaine | cytoplasm | 1.2.1.8 | betB [b0312] | -
catalase | 2 Hydrogen peroxide → 2 H2O + O2 | cytoplasm | 1.11.1.21, 1.11.1.6 | (katE [b1732]) or (katG [b3942]) | - Closed in the default model.
Carbamate kinase | ATP + CO2 + Ammonium ⇌ ADP + 2 H+ + Carbamoyl phosphate | cytoplasm | 2.7.2.2 | (ybcF [b0521]) or (yqeA [b2874]) or (yahI [b0323]) | -
Cyanide sulfurtransferase | Hydrogen cyanide + Thiosulfate → H+ + Sulfite + Thiocyanate | cytoplasm | 2.8.1.1 | glpE [b3425] | -
DsbA protein reoxidation reaction (aerobic) | Ubiquinone-8 [cytoplasm] + periplasmic protein disulfide isomerase I (reduced) [periplasm] → Ubiquinol-8 [cytoplasm] + periplasmic protein disulfide isomerase I (oxidized) [periplasm] | several | - | (dsbA [b3860]) and (dsbB [b1185]) | -
DsbA protein reoxidation reaction (anaerobic) | Menaquinone 8 [cytoplasm] + periplasmic protein disulfide isomerase I (reduced) [periplasm] → Menaquinol 8 [cytoplasm] + periplasmic protein disulfide isomerase I (oxidized) [periplasm] | several | - | (dsbA [b3860]) and (dsbB [b1185]) | -
DsbC:glutathione thiotransferase | protein disulfide isomerase II (oxidized) + 2 Reduced glutathione → protein disulfide isomerase II (reduced) + Oxidized glutathione | periplasm | - | dsbC [b2893] | -
DsbD reductase | fused thiol:disulfide interchange protein (oxidized) + Reduced thioredoxin → fused thiol:disulfide interchange protein (reduced) + Oxidized thioredoxin | cytoplasm | - | (trxA [b3781]) and (dsbD [b4136]) or (dsbD [b4136]) and (trxC [b2582]) | -
DsbG:glutathione thiotransferase | 2 Reduced glutathione + periplasmic disulfide isomerase/thiol-disulphide oxidase (oxidized) → Oxidized glutathione + periplasmic disulfide isomerase/thiol-disulphide oxidase (reduced) | periplasm | - | dsbG [b0604] | -
flavodoxin reductase (NADPH) | H+ + NADPH + flavodoxin (oxidized) → NADP+ + flavodoxin (reduced) | cytoplasm | 1.19.1.1, 1.19.1. | (fpr [b3924]) and (fldA [b0684]) or (fpr [b3924]) and (fldB [b2895]) | -
glutaredoxin reductase | 2 Reduced glutathione + glutaredoxin (oxidized) → Oxidized glutathione + glutaredoxin (reduced) | cytoplasm | 1.8.4.2 | (grxB [b1064]) or (grxC [b3610]) or (grxA [b0849]) or (grxD [b1654]) | -
HCO3 equilibration reaction | H2O + CO2 ⇌ H+ + Bicarbonate | cytoplasm | 4.2.1.1 | (can [b0126]) or (cynT [b0339]) | -
oxamate transcarbamoylase | Phosphate + Oxalureate → Carbamoyl phosphate + Oxamate | cytoplasm | 2.1.3.5 | - | -
Phosphonate hydrogenase (periplasm) | H2O + Phosphonate → Phosphate + H2 | periplasm | - | phoA [b0383] | -
Selenophosphate synthase | ATP + H2O + Selenide → Phosphate + AMP + Selenophosphate | cytoplasm | 2.7.9.3 | selD [b1764] | -
superoxide dismutase | 2 H+ + 2 Superoxide anion → O2 + Hydrogen peroxide | cytoplasm | 1.15.1.1 | (sodA [b3908]) or (sodB [b1656]) | - Closed in the default model.
superoxide dismutase | 2 H+ + 2 Superoxide anion → O2 + Hydrogen peroxide | periplasm | 1.15.1.1 | sodC [b1646] | - Closed in the default model.
hydrogen peroxide reductase (thioredoxin) | Hydrogen peroxide + Reduced thioredoxin → 2 H2O + Oxidized thioredoxin | cytoplasm | 1.11.1.15, 1.11.1.16 | (trxC [b2582]) and (bcp [b2480]) or (trxA [b3781]) and (bcp [b2480]) | -
uricase | 2 H2O + O2 + Urate → CO2 + Hydrogen peroxide + Allantoin | cytoplasm | 1.7.3.3 | - | -

Genes: tam, lpp, lnt, betB, katE, katG, ybcF, yqeA, yahI, glpE, dsbA, dsbB, dsbC, trxA, dsbD, trxC, dsbG, fpr, fldA, fldB, grxB, grxC, grxA, grxD, can, cynT, phoA, selD, sodA, sodB, sodC, bcp